# Nucleotide metabolism - Conexivisphaera calida
KEGG pathway ccai01232
Organism: Conexivisphaera calida (Prokaryotes > Archaea > Nitrososphaerota > Conexivisphaera)
Projected from a reference pathway through KEGG orthologs, so not all of it need apply to this organism.
Class: Pathway map

Pyrimidine ribonucleotide biosynthesis, UMP => UDP/UTP,CDP/CTP (module M00052, complete in this genome):
1) UMP <=> UDP. ATP + UMP <=> ADP + UDP (R00158, EC 2.7.4.22). Catalysed by uridylate kinase: NAS2_0156.
2) UDP <=> UTP. ATP + UDP <=> ADP + UTP (R00156, EC 2.7.4.6). Catalysed by nucleoside-diphosphate kinase: NAS2_0362.
3) UTP => CTP. ATP + UTP + Ammonia <=> ADP + Orthophosphate + CTP (R00571, EC 6.3.4.2). Catalysed by CTP synthase: NAS2_0021. Alternatively: ATP + UTP + L-Glutamine + H2O <=> ADP + Orthophosphate + CTP + L-Glutamate (R00573, EC 6.3.4.2). Catalysed by CTP synthase: NAS2_0021.
4) CTP <=> CDP. ATP + CDP <=> ADP + CTP (R00570, EC 2.7.4.6). Catalysed by nucleoside-diphosphate kinase: NAS2_0362.

Adenine ribonucleotide biosynthesis, IMP => ADP,ATP (module M00049, complete in this genome):
1) IMP => N6-(1,2-Dicarboxyethyl)-AMP. GTP + IMP + L-Aspartate <=> GDP + Orthophosphate + N6-(1,2-Dicarboxyethyl)-AMP (R01135, EC 6.3.4.4). Catalysed by adenylosuccinate synthase: NAS2_0482.
2) N6-(1,2-Dicarboxyethyl)-AMP => AMP. N6-(1,2-Dicarboxyethyl)-AMP <=> Fumarate + AMP (R01083, EC 4.3.2.2). Catalysed by adenylosuccinate lyase: NAS2_0483.
3) AMP <=> ADP. ATP + AMP <=> 2 ADP (R00127, EC 2.7.4.3). Catalysed by adenylate kinase: NAS2_0072, NAS2_0330; adenylate kinase: NAS2_1319.
4) ADP <=> ATP. ATP + NDP <=> ADP + Nucleoside triphosphate (R00331, EC 2.7.4.6). Catalysed by nucleoside-diphosphate kinase: NAS2_0362.

Deoxyribonucleotide biosynthesis, ADP/GDP/CDP/UDP => dATP/dGTP/dCTP/dUTP (module M00053, partly present):
1) ADP => dADP. dADP + Thioredoxin disulfide + H2O <=> Thioredoxin + ADP (R02017, EC 1.17.4.1). Catalysed by ribonucleoside-diphosphate reductase alpha chain: NAS2_1473.
2) dADP <=> dATP. ATP + dADP <=> ADP + dATP (R01137, EC 2.7.4.6). Catalysed by nucleoside-diphosphate kinase: NAS2_0362.
3) New starting compound: GDP => dGDP. dGDP + Thioredoxin disulfide + H2O <=> GDP + Thioredoxin (R02019, EC 1.17.4.1). Catalysed by ribonucleoside-diphosphate reductase alpha chain: NAS2_1473.
4) dGDP <=> dGTP. ATP + dGDP <=> ADP + dGTP (R01857, EC 2.7.4.6). Catalysed by nucleoside-diphosphate kinase: NAS2_0362.
5) New starting compound: CDP => dCDP. dCDP + Thioredoxin disulfide + H2O <=> Thioredoxin + CDP (R02024, EC 1.17.4.1). Catalysed by ribonucleoside-diphosphate reductase alpha chain: NAS2_1473.
6) dCDP <=> dCTP. ATP + dCDP <=> ADP + dCTP (R02326, EC 2.7.4.6). Catalysed by nucleoside-diphosphate kinase: NAS2_0362.
7) New starting compound: UDP <=> dUDP. dUDP + Thioredoxin disulfide + H2O <=> Thioredoxin + UDP (R02018, EC 1.17.4.1). Catalysed by ribonucleoside-diphosphate reductase alpha chain: NAS2_1473.
8) dUDP <=> dUTP. ATP + dUDP <=> ADP + dUTP (R02331, EC 2.7.4.6). Catalysed by nucleoside-diphosphate kinase: NAS2_0362.

Pyrimidine deoxyribonucleotide biosynthesis, UDP => dTTP (module M00938, partly present):
1) UDP <=> dUDP. Reaction R02018 (NAS2_1473), as in step 7 of module M00053.
2) dUDP <=> dUTP. Reaction R02331 (NAS2_0362), as in step 8 of module M00053.
3) dUTP => dUMP. Reaction R02100. No gene is listed for this step.
4) dUMP => dTMP. 5,10-Methylenetetrahydrofolate + dUMP + NADPH + H+ <=> Tetrahydrofolate + dTMP + NADP+ (R06613, EC 2.1.1.148). Catalysed by thymidylate synthase (FAD): NAS2_1111.
5) dTMP => dTDP. ATP + dTMP <=> ADP + dTDP (R02094, EC 2.7.4.9). Catalysed by dTMP kinase: NAS2_1613.
6) dTDP <=> dTTP. ATP + dTDP <=> ADP + dTTP (R02093, EC 2.7.4.6). Catalysed by nucleoside-diphosphate kinase: NAS2_0362.

Guanine ribonucleotide biosynthesis, IMP => GDP,GTP (module M00050, partly present):
1) IMP => Xanthosine 5'-phosphate. Reaction R01130. No gene is listed for this step.
2) Xanthosine 5'-phosphate => GMP. ATP + Xanthosine 5'-phosphate + Ammonia <=> AMP + Diphosphate + GMP (R01230, EC 6.3.5.2). Catalysed by GMP synthase (glutamine-hydrolysing): NAS2_1510. Alternatively: ATP + Xanthosine 5'-phosphate + L-Glutamine + H2O <=> AMP + Diphosphate + GMP + L-Glutamate (R01231, EC 6.3.5.2). Catalysed by GMP synthase (glutamine-hydrolysing): NAS2_1510.
3) GMP <=> GDP. Reaction R00332. No gene is listed for this step.
4) GDP <=> GTP. ATP + GDP <=> ADP + GTP (R00330, EC 2.7.4.6). Catalysed by nucleoside-diphosphate kinase: NAS2_0362.

Further reactions:
- IMP => Inosine. IMP + H2O <=> Inosine + Orthophosphate (R01126, EC 3.1.3.5, 3.1.3.-). Catalysed by 5'/3'-nucleotidase: NAS2_0414; GMP/IMP 5'-nucleotidase: NAS2_0999.
- AMP => Adenosine. AMP + H2O <=> Adenosine + Orthophosphate (R00183, EC 3.1.3.5). Catalysed by 5'/3'-nucleotidase: NAS2_0414.
- GMP => Guanosine. GMP + H2O <=> Guanosine + Orthophosphate (R01227, EC 3.1.3.5, 3.1.3.-). Catalysed by 5'/3'-nucleotidase: NAS2_0414; GMP/IMP 5'-nucleotidase: NAS2_0999.
- Adenine <=> AMP. AMP + Diphosphate <=> Adenine + 5-Phospho-alpha-D-ribose 1-diphosphate (R00190, EC 2.4.2.7). Catalysed by adenine phosphoribosyltransferase: NAS2_0302.
- dGMP => Deoxyguanosine. dGMP + H2O <=> Deoxyguanosine + Orthophosphate (R01968, EC 3.1.3.5). Catalysed by 5'/3'-nucleotidase: NAS2_0414.
- UMP => Uridine. UMP + H2O <=> Uridine + Orthophosphate (R00963, EC 3.1.3.5). Catalysed by 5'/3'-nucleotidase: NAS2_0414.
- CMP => Cytidine. CMP + H2O <=> Cytidine + Orthophosphate (R00511, EC 3.1.3.5). Catalysed by 5'/3'-nucleotidase: NAS2_0414.
- CMP <=> CDP. ATP + CMP <=> ADP + CDP (R00512, EC 2.7.4.25). Catalysed by CMP/dCMP kinase: NAS2_0332.
- dUMP => dUDP. ATP + dUMP <=> ADP + dUDP (R02098, EC 2.7.4.9). Catalysed by dTMP kinase: NAS2_1613.
- dUMP => Deoxyuridine. dUMP + H2O <=> Deoxyuridine + Orthophosphate (R02102, EC 3.1.3.5). Catalysed by 5'/3'-nucleotidase: NAS2_0414.
- dCMP => Deoxycytidine. dCMP + H2O <=> Deoxycytidine + Orthophosphate (R01664, EC 3.1.3.5). Catalysed by 5'/3'-nucleotidase: NAS2_0414.
- dCMP <=> dCDP. ATP + dCMP <=> ADP + dCDP (R01665, EC 2.7.4.25). Catalysed by CMP/dCMP kinase: NAS2_0332.
- dCTP => dUTP. dCTP + H2O <=> dUTP + Ammonia (R02325, EC 3.5.4.13). Catalysed by dCTP deaminase: NAS2_0430, NAS2_0554.
- dTMP => Thymidine. dTMP + H2O <=> Thymidine + Orthophosphate (R01569, EC 3.1.3.5). Catalysed by 5'/3'-nucleotidase: NAS2_0414.
- Xanthosine 5'-phosphate => Xanthosine. Xanthosine 5'-phosphate + H2O <=> Xanthosine + Orthophosphate (R02719, EC 3.1.3.5). Catalysed by 5'/3'-nucleotidase: NAS2_0414.
- ATP => ADP. ATP + H2O <=> ADP + Orthophosphate (R00086, EC 3.6.1.15). Catalysed by nucleoside-triphosphatase: NAS2_0138.
- ATP => dATP. ATP + Formate <=> dATP + CO2 + H2O (R11634, EC 1.1.98.6). Catalysed by ribonucleoside-triphosphate reductase (formate): NAS2_0107.
- GTP => dGTP. GTP + Formate <=> dGTP + CO2 + H2O (R11633, EC 1.1.98.6). Catalysed by ribonucleoside-triphosphate reductase (formate): NAS2_0107.
- UTP => dUTP. UTP + Formate <=> dUTP + CO2 + H2O (R11635, EC 1.1.98.6). Catalysed by ribonucleoside-triphosphate reductase (formate): NAS2_0107.
- CTP => dCTP. CTP + Formate <=> dCTP + CO2 + H2O (R11636, EC 1.1.98.6). Catalysed by ribonucleoside-triphosphate reductase (formate): NAS2_0107.
- XTP => Xanthosine 5'-phosphate. XTP + H2O <=> Xanthosine 5'-phosphate + Diphosphate (R02720, EC 3.6.1.66). Catalysed by XTP/dITP diphosphohydrolase: NAS2_0279.
- dIDP <=> dITP. ATP + dIDP <=> ADP + dITP (R03530, EC 2.7.4.6). Catalysed by nucleoside-diphosphate kinase: NAS2_0362.
- dITP => 2'-Deoxyinosine 5'-phosphate. dITP + H2O <=> 2'-Deoxyinosine 5'-phosphate + Diphosphate (R03531, EC 3.6.1.66). Catalysed by XTP/dITP diphosphohydrolase: NAS2_0279.
- 2'-Deoxyinosine 5'-phosphate => Deoxyinosine. 2'-Deoxyinosine 5'-phosphate + H2O <=> Deoxyinosine + Orthophosphate (R12958, EC 3.1.3.5). Catalysed by 5'/3'-nucleotidase: NAS2_0414.
- XTP => XDP. XTP + H2O <=> XDP + Orthophosphate (R12589, EC 3.6.1.73). Catalysed by inosine/xanthosine triphosphatase: NAS2_1567.
- ITP => IDP. ITP + H2O <=> IDP + Orthophosphate (R00719, EC 3.6.1.73). Catalysed by inosine/xanthosine triphosphatase: NAS2_1567.
- IDP <=> ITP. ATP + IDP <=> ADP + ITP (R00722, EC 2.7.4.6). Catalysed by nucleoside-diphosphate kinase: NAS2_0362.
- dAMP <=> dADP. ATP + dAMP <=> ADP + dADP (R01547, EC 2.7.4.3). Catalysed by adenylate kinase: NAS2_0072, NAS2_0330; adenylate kinase: NAS2_1319.
- dAMP => Deoxyadenosine. dAMP + H2O <=> Deoxyadenosine + Orthophosphate (R02088, EC 3.1.3.5). Catalysed by 5'/3'-nucleotidase: NAS2_0414.

Modules complete in this genome:
- Adenine ribonucleotide biosynthesis, IMP => ADP,ATP (M00049)
- Pyrimidine ribonucleotide biosynthesis, UMP => UDP/UTP,CDP/CTP (M00052)
